# Biosynthesis of secondary metabolites - Mixta gaviniae (part 3 of 3)
KEGG pathway pgz01110
Organism: Mixta gaviniae (Prokaryotes > Bacteria > Enterobacteria > Mixta)
Derived from the reference map by orthology, which does not show that the pathway is active here.

Further reactions
ADP <=> ATP. ATP + NDP <=> ADP + Nucleoside triphosphate (R00331, EC 2.7.4.6). Catalysed by nucleoside-diphosphate kinase: C2E15_15900.
L-Glutamate 5-semialdehyde <=> L-Glutamyl 5-phosphate. L-Glutamate 5-semialdehyde + Orthophosphate + NADP+ <=> L-Glutamyl 5-phosphate + NADPH + H+ (R03313, EC 1.2.1.41). Catalysed by glutamate-5-semialdehyde dehydrogenase: proA (C2E15_05215).
N-Acetyl-L-glutamate 5-semialdehyde <=> N-Acetyl-L-glutamate 5-phosphate. N-Acetyl-L-glutamate 5-semialdehyde + Orthophosphate + NADP+ <=> N-Acetyl-L-glutamate 5-phosphate + NADPH + H+ (R03443, EC 1.2.1.38). Catalysed by N-acetyl-gamma-glutamyl-phosphate reductase: C2E15_20560.
S-Adenosylmethioninamine + Putrescine <=> Spermidine. S-Adenosylmethioninamine + Putrescine <=> 5'-Methylthioadenosine + Spermidine (R01920, EC 2.5.1.16). Catalysed by spermidine synthase: C2E15_04535.
sn-Glycerol 3-phosphate <=> Glycerone phosphate. sn-Glycerol 3-phosphate + NAD+ <=> Glycerone phosphate + NADH + H+ (R00842, EC 1.1.1.94). Catalysed by glycerol-3-phosphate dehydrogenase (NAD(P)+): C2E15_20730.
sn-Glycerol 3-phosphate <=> Glycerone phosphate. sn-Glycerol 3-phosphate + NADP+ <=> Glycerone phosphate + NADPH + H+ (R00844, EC 1.1.1.94). Catalysed by glycerol-3-phosphate dehydrogenase (NAD(P)+): C2E15_20730.
sn-Glycerol 3-phosphate <=> Glycerone phosphate. sn-Glycerol 3-phosphate + FAD <=> Glycerone phosphate + FADH2 (R00848, EC 1.1.5.3). Catalysed by glycerol-3-phosphate dehydrogenase: C2E15_01665, C2E15_03405.
sn-Glycerol 3-phosphate <=> 1-Acyl-sn-glycerol 3-phosphate. sn-Glycerol 3-phosphate + Acyl-CoA <=> 1-Acyl-sn-glycerol 3-phosphate + CoA (R00851, EC 2.3.1.15). Catalysed by glycerol-3-phosphate O-acyltransferase: C2E15_19730.
sn-Glycerol 3-phosphate <=> 1-Acyl-sn-glycerol 3-phosphate. Acyl phosphate + sn-Glycerol 3-phosphate <=> 1-Acyl-sn-glycerol 3-phosphate + Orthophosphate (R12241, EC 2.3.1.275). Catalysed by acyl phosphate:glycerol-3-phosphate acyltransferase: C2E15_17910.
D-Ribulose 5-phosphate <=> D-Xylulose 5-phosphate (R01529, EC 5.1.3.1). Catalysed by ribulose-phosphate 3-epimerase: C2E15_01840.
2-Polyprenyl-6-methoxyphenol <=> 2-Polyprenyl-6-methoxy-1,4-benzoquinone. 2-Polyprenyl-6-methoxyphenol + Oxygen <=> 2-Polyprenyl-6-methoxy-1,4-benzoquinone + H2O (R08773, EC 1.14.13.-). Catalysed by 2-octaprenyl-6-methoxyphenol hydroxylase: C2E15_17245.
2-Polyprenyl-6-methoxy-1,4-benzoquinone <=> 2-Polyprenyl-3-methyl-6-methoxy-1,4-benzoquinone. 2-Polyprenyl-6-methoxy-1,4-benzoquinone + S-Adenosyl-L-methionine <=> 2-Polyprenyl-3-methyl-6-methoxy-1,4-benzoquinone + S-Adenosyl-L-homocysteine (R08774). Catalysed by demethylmenaquinone methyltransferase / 2-methoxy-6-polyprenyl-1,4-benzoquinol methylase: C2E15_20120.
2-Polyprenyl-3-methyl-6-methoxy-1,4-benzoquinone <=> 2-Polyprenyl-3-methyl-5-hydroxy-6-methoxy-1,4-benzoquinone. 2-Polyprenyl-3-methyl-6-methoxy-1,4-benzoquinone + Reduced acceptor + Oxygen <=> 2-Polyprenyl-3-methyl-5-hydroxy-6-methoxy-1,4-benzoquinone + Acceptor + H2O (R08775, EC 1.14.13.-). Catalysed by 3-demethoxyubiquinol 3-hydroxylase: ubiF.
D-Fructose 6-phosphate <=> D-Fructose 1,6-bisphosphate. ATP + D-Fructose 6-phosphate <=> ADP + D-Fructose 1,6-bisphosphate (R00756, EC 2.7.1.11). Catalysed by 6-phosphofructokinase 1: pfkA (C2E15_20695).
D-Fructose 1,6-bisphosphate <=> Glycerone phosphate + D-Glyceraldehyde 3-phosphate (R01068, EC 4.1.2.13). Catalysed by fructose-bisphosphate aldolase, class II: C2E15_17305.
D-Glyceraldehyde 3-phosphate <=> Glycerone phosphate (R01015, EC 5.3.1.1). Catalysed by triosephosphate isomerase (TIM): C2E15_20680.
D-Glyceraldehyde 3-phosphate <=> 3-Phospho-D-glyceroyl phosphate. D-Glyceraldehyde 3-phosphate + Orthophosphate + NAD+ <=> 3-Phospho-D-glyceroyl phosphate + NADH + H+ (R01061, EC 1.2.1.12). Catalysed by glyceraldehyde 3-phosphate dehydrogenase (phosphorylating): C2E15_11560.
D-Glyceraldehyde 3-phosphate + D-Fructose 6-phosphate <=> D-Erythrose 4-phosphate + D-Xylulose 5-phosphate. D-Fructose 6-phosphate + D-Glyceraldehyde 3-phosphate <=> D-Erythrose 4-phosphate + D-Xylulose 5-phosphate (R01067, EC 2.2.1.1). Catalysed by transketolase: C2E15_14305, C2E15_14310, C2E15_14520, C2E15_14525, tkt (C2E15_15515), tkt (C2E15_17325).
D-Glyceraldehyde 3-phosphate + Sedoheptulose 7-phosphate <=> D-Xylulose 5-phosphate + D-Ribose 5-phosphate. Sedoheptulose 7-phosphate + D-Glyceraldehyde 3-phosphate <=> D-Ribose 5-phosphate + D-Xylulose 5-phosphate (R01641, EC 2.2.1.1). Catalysed by transketolase: C2E15_14305, C2E15_14310, C2E15_14520, C2E15_14525, tkt.
D-Ribose 5-phosphate <=> 5-Phospho-alpha-D-ribose 1-diphosphate. ATP + D-Ribose 5-phosphate <=> AMP + 5-Phospho-alpha-D-ribose 1-diphosphate (R01049, EC 2.7.6.1). Catalysed by ribose-phosphate pyrophosphokinase: C2E15_09345.
D-Ribose 5-phosphate <=> D-Ribulose 5-phosphate (R01056, EC 5.3.1.6). Catalysed by ribose 5-phosphate isomerase A: C2E15_17280.
D-Glyceraldehyde 3-phosphate + Sedoheptulose 7-phosphate <=> D-Erythrose 4-phosphate + D-Fructose 6-phosphate. Sedoheptulose 7-phosphate + D-Glyceraldehyde 3-phosphate <=> D-Erythrose 4-phosphate + D-Fructose 6-phosphate (R08575, EC 2.2.1.2). Catalysed by transaldolase: tal (C2E15_04035), tal (C2E15_15510).
D-Fructose 6-phosphate <=> D-Fructose 1,6-bisphosphate. D-Fructose 1,6-bisphosphate + H2O <=> D-Fructose 6-phosphate + Orthophosphate (R00762, EC 3.1.3.11). Catalysed by fructose-1,6-bisphosphatase II: glpX (C2E15_20655); fructose-1,6-bisphosphatase I: C2E15_18470.
2-Oxoadipate <=> Glutaryl-CoA. 2-Oxoadipate + CoA + NAD+ <=> Glutaryl-CoA + CO2 + NADH + H+ (R01933, EC 1.2.1.-). Catalysed by dihydrolipoyl dehydrogenase: lpdA; 2-oxoglutarate dehydrogenase E2 component (dihydrolipoamide succinyltransferase): C2E15_06695.
Indole <=> L-Tryptophan. L-Serine + Indole <=> L-Tryptophan + H2O (R00674, EC 4.2.1.20). Catalysed by tryptophan synthase beta chain: trpB.
S-Adenosyl-L-methionine <=> S-Adenosylmethioninamine. S-Adenosyl-L-methionine + H+ <=> S-Adenosylmethioninamine + CO2 (R00178, EC 4.1.1.50). Catalysed by S-adenosylmethionine decarboxylase: C2E15_04530.
Shikimate <=> 3-Dehydroshikimate. Shikimate + PQQ <=> 3-Dehydroshikimate + PQQH2 (R02415, EC 1.1.5.8). Catalysed by quinate dehydrogenase (quinone): C2E15_15850.
L-Arginine <=> Agmatine. L-Arginine <=> Agmatine + CO2 (R00566, EC 4.1.1.19). Catalysed by arginine decarboxylase: C2E15_17340.
Agmatine <=> Putrescine. Agmatine + H2O <=> Putrescine + Urea (R01157, EC 3.5.3.11). Catalysed by agmatinase: speB (C2E15_17335).
Prephenate <=> 3-(4-Hydroxyphenyl)pyruvate. Prephenate + NAD+ <=> 3-(4-Hydroxyphenyl)pyruvate + CO2 + NADH + H+ (R01728, EC 1.3.1.12). Catalysed by chorismate mutase / prephenate dehydrogenase: tyrA.
Isocitrate <=> Oxalosuccinate. Isocitrate + NADP+ <=> Oxalosuccinate + NADPH + H+ (R01899, EC 1.1.1.42). Catalysed by isocitrate dehydrogenase: C2E15_08525.
Oxalosuccinate <=> 2-Oxoglutarate. Oxalosuccinate <=> 2-Oxoglutarate + CO2 (R00268, EC 1.1.1.42). Catalysed by isocitrate dehydrogenase: C2E15_08525.
(S)-Malate <=> Oxaloacetate. (S)-Malate + Quinone <=> Oxaloacetate + Hydroquinone (R00361, EC 1.1.5.4). Catalysed by malate dehydrogenase (quinone): mqo (C2E15_01025), mqo (C2E15_08895).
(S)-Malate <=> Fumarate. (S)-Malate <=> Fumarate + H2O (R01082, EC 4.2.1.2). Catalysed by fumarate hydratase, class II: fumC (C2E15_10125).
D-Glucose 1-phosphate <=> alpha-D-Glucose 6-phosphate (R00959, EC 5.4.2.2). Catalysed by phosphoglucomutase: C2E15_06600.
alpha-D-Glucose 6-phosphate <=> beta-D-Glucose 6-phosphate (R02739, EC 5.1.3.15, 5.3.1.9). Catalysed by glucose-6-phosphate 1-epimerase: C2E15_11565; glucose-6-phosphate isomerase: C2E15_19800.
beta-D-Glucose 6-phosphate <=> D-Glucono-1,5-lactone 6-phosphate. beta-D-Glucose 6-phosphate + NADP+ <=> D-Glucono-1,5-lactone 6-phosphate + NADPH + H+ (R02736, EC 1.1.1.363, 1.1.1.49). Catalysed by glucose-6-phosphate 1-dehydrogenase: zwf (C2E15_06215), zwf (C2E15_12170).
D-Glucono-1,5-lactone 6-phosphate <=> 6-Phospho-D-gluconate. D-Glucono-1,5-lactone 6-phosphate + H2O <=> 6-Phospho-D-gluconate (R02035, EC 3.1.1.31). Catalysed by 6-phosphogluconolactonase: C2E15_06905, C2E15_18410.
6-Phospho-D-gluconate <=> D-Ribulose 5-phosphate. 6-Phospho-D-gluconate + NADP+ <=> D-Ribulose 5-phosphate + CO2 + NADPH + H+ (R01528, EC 1.1.1.44). Catalysed by 6-phosphogluconate dehydrogenase: C2E15_13420.
6-Phospho-D-gluconate <=> D-Ribulose 5-phosphate. 6-Phospho-D-gluconate + NAD+ <=> D-Ribulose 5-phosphate + CO2 + NADH + H+ (R10221, EC 1.1.1.343). Catalysed by 6-phosphogluconate dehydrogenase: C2E15_13420.
beta-D-Glucose 6-phosphate <=> D-Glucono-1,5-lactone 6-phosphate. beta-D-Glucose 6-phosphate + NAD+ <=> D-Glucono-1,5-lactone 6-phosphate + NADH + H+ (R10907, EC 1.1.1.363). Catalysed by glucose-6-phosphate 1-dehydrogenase: zwf.
alpha-D-Glucose 6-phosphate <=> beta-D-Fructose 6-phosphate (R02740, EC 5.3.1.9). Catalysed by glucose-6-phosphate isomerase: C2E15_19800.
alpha-D-Glucose 6-phosphate <=> D-Fructose 6-phosphate (R13199, EC 5.3.1.9). Catalysed by glucose-6-phosphate isomerase: C2E15_19800.
D-Glucose 1-phosphate <=> D-Glucose 6-phosphate (R08639, EC 5.4.2.2). Catalysed by phosphoglucomutase: C2E15_06600.
D-Glucose 6-phosphate <=> D-Glucose. ATP + D-Glucose <=> ADP + D-Glucose 6-phosphate (R00299, EC 2.7.1.2). Catalysed by glucokinase: C2E15_15290.
D-Gluconic acid <=> 6-Phospho-D-gluconate. ATP + D-Gluconic acid <=> ADP + 6-Phospho-D-gluconate (R01737, EC 2.7.1.12). Catalysed by gluconokinase: C2E15_01620.
D-Glucose <=> D-Glucono-1,5-lactone. D-Glucose + Ubiquinone <=> D-Glucono-1,5-lactone + Ubiquinol (R06620, EC 1.1.5.2). Catalysed by quinoprotein glucose dehydrogenase: C2E15_10400, C2E15_19375.
D-Glucose 6-phosphate <=> D-Fructose 6-phosphate (R00771, EC 5.3.1.9). Catalysed by glucose-6-phosphate isomerase: C2E15_19800.
1D-myo-Inositol 3-phosphate <=> myo-Inositol. 1D-myo-Inositol 3-phosphate + H2O <=> myo-Inositol + Orthophosphate (R01187, EC 3.1.3.25). Catalysed by myo-inositol-1(or 4)-monophosphatase: C2E15_15975.
myo-Inositol <=> 2,4,6/3,5-Pentahydroxycyclohexanone. myo-Inositol + NAD+ <=> 2,4,6/3,5-Pentahydroxycyclohexanone + NADH + H+ (R01183, EC 1.1.1.18). Catalysed by myo-inositol 2-dehydrogenase / D-chiro-inositol 1-dehydrogenase: C2E15_01470, C2E15_08765, C2E15_12380.
Starch <=> D-Glucose 1-phosphate. Starch + Orthophosphate <=> Amylose + D-Glucose 1-phosphate (R02111, EC 2.4.1.1). Catalysed by glycogen phosphorylase: C2E15_01660, C2E15_01690; 4-alpha-glucanotransferase: C2E15_01695.
alpha,alpha-Trehalose <=> D-Glucose. alpha,alpha-Trehalose + H2O <=> 2 D-Glucose (R00010, EC 3.2.1.28). Catalysed by alpha,alpha-trehalase: treA (C2E15_09145).
L-Homoserine <=> O-Succinyl-L-homoserine. Succinyl-CoA + L-Homoserine <=> CoA + O-Succinyl-L-homoserine (R01777, EC 2.3.1.46). Catalysed by homoserine O-succinyltransferase/O-acetyltransferase: C2E15_19835.
O-Succinyl-L-homoserine <=> Succinate + L-Cystathionine. O-Succinyl-L-homoserine + L-Cysteine <=> L-Cystathionine + Succinate (R03260, EC 2.5.1.48). Catalysed by cystathionine gamma-synthase: C2E15_20590.
Succinate <=> Succinyl-CoA. ATP + Succinate + CoA <=> ADP + Orthophosphate + Succinyl-CoA (R00405, EC 6.2.1.5). Catalysed by succinyl-CoA synthetase alpha subunit: C2E15_06705; succinyl-CoA synthetase beta subunit: C2E15_06700.
Succinate <=> Fumarate. Quinone + Succinate <=> Hydroquinone + Fumarate (R02164, EC 1.3.5.1). Catalysed by succinate dehydrogenase flavoprotein subunit: C2E15_06680; succinate dehydrogenase iron-sulfur subunit: sdhB (C2E15_06685); succinate dehydrogenase cytochrome b subunit: C2E15_06670; succinate dehydrogenase membrane anchor subunit: sdhD (C2E15_06675); succinate dehydrogenase flavoprotein subunit: C2E15_18710; succinate dehydrogenase iron-sulfur subunit: C2E15_18715; succinate dehydrogenase subunit C: C2E15_18720.
L-Threonine <=> Glycine. L-Threonine <=> Glycine + Acetaldehyde (R00751, EC 4.1.2.48). Catalysed by threonine aldolase: C2E15_07500.
L-Threonine <=> 2-Oxobutanoate. L-Threonine <=> 2-Oxobutanoate + Ammonia (R00996, EC 4.3.1.19). Catalysed by threonine dehydratase: ilvA.
Links Echinenone and 3'-Hydroxyechinenone. Echinenone + 2 Reduced ferredoxin + H+ + Oxygen <=> 3'-Hydroxyechinenone + 2 Oxidized ferredoxin + H2O (R07561, EC 1.14.15.24). Catalysed by beta-carotene 3-hydroxylase: C2E15_03100.
Links 3'-Hydroxyechinenone and Adonixanthin. 3'-Hydroxyechinenone + 2 Reduced ferredoxin + H+ + Oxygen <=> Adonixanthin + 2 Oxidized ferredoxin + H2O (R07569, EC 1.14.15.24). Catalysed by beta-carotene 3-hydroxylase: C2E15_03100.
Echinenone <=> 3-Hydroxyechinenone. Echinenone + 2 Reduced ferredoxin + H+ + Oxygen <=> 3-Hydroxyechinenone + 2 Oxidized ferredoxin + H2O (R07562, EC 1.14.15.24). Catalysed by beta-carotene 3-hydroxylase: C2E15_03100.
3-Hydroxyechinenone <=> Adonixanthin. 3-Hydroxyechinenone + 2 Reduced ferredoxin + H+ + Oxygen <=> Adonixanthin + 2 Oxidized ferredoxin + H2O (R07570, EC 1.14.15.24). Catalysed by beta-carotene 3-hydroxylase: C2E15_03100.
Zeaxanthin <=> Zeaxanthin diglucoside. Zeaxanthin + 2 UDP-glucose <=> Zeaxanthin diglucoside + 2 UDP (R07574, EC 2.4.1.276). Catalysed by zeaxanthin glucosyltransferase: C2E15_03080.
Fe-coproporphyrin III <=> Coproporphyrin III. Fe-coproporphyrin III + 2 H+ <=> Coproporphyrin III + Fe2+ (R11329, EC 4.99.1.9). Catalysed by protoporphyrin/coproporphyrin ferrochelatase: C2E15_06060.
Aminofructose 6-phosphate <=> Iminoerythrose 4-phosphate. Aminofructose 6-phosphate + D-Ribose 5-phosphate <=> Iminoerythrose 4-phosphate + Sedoheptulose 7-phosphate (R06590, EC 2.2.1.1). Catalysed by transketolase: C2E15_14305, C2E15_14310, C2E15_14520, C2E15_14525, tkt.
AMP <=> ADP. ATP + AMP <=> 2 ADP (R00127, EC 2.7.4.3). Catalysed by adenylate kinase: C2E15_06055.
IMP <=> 1-(5'-Phosphoribosyl)-5-formamido-4-imidazolecarboxamide. IMP + H2O <=> 1-(5'-Phosphoribosyl)-5-formamido-4-imidazolecarboxamide (R01127, EC 3.5.4.10). Catalysed by phosphoribosylaminoimidazolecarboxamide formyltransferase / IMP cyclohydrolase: purH (C2E15_19865).
IMP <=> Xanthosine 5'-phosphate. IMP + NAD+ + H2O <=> Xanthosine 5'-phosphate + NADH + H+ (R01130, EC 1.1.1.205). Catalysed by IMP dehydrogenase: C2E15_15815.
Xanthosine 5'-phosphate <=> Xanthine. Xanthosine 5'-phosphate + Diphosphate <=> Xanthine + 5-Phospho-alpha-D-ribose 1-diphosphate (R02142, EC 2.4.2.22, 2.4.2.8). Catalysed by hypoxanthine phosphoribosyltransferase: C2E15_04555; xanthine phosphoribosyltransferase: C2E15_05190.
Xanthosine 5'-phosphate <=> Xanthosine. Xanthosine 5'-phosphate + H2O <=> Xanthosine + Orthophosphate (R02719, EC 3.1.3.5). Catalysed by 5'/3'-nucleotidase: C2E15_16735; 5'-nucleotidase / UDP-sugar diphosphatase: ushA (C2E15_06075).
Xanthosine <=> Xanthine. Xanthosine + Orthophosphate <=> Xanthine + alpha-D-Ribose 1-phosphate (R02297, EC 2.4.2.1). Catalysed by purine-nucleoside phosphorylase: deoD (C2E15_03920); purine/pyrimidine-nucleoside phosphorylase: C2E15_05670.
L-Asparagine <=> L-Aspartate. L-Asparagine + H2O <=> L-Aspartate + Ammonia (R00485, EC 3.5.1.1). Catalysed by L-asparaginase: C2E15_11535; L-asparaginase / beta-aspartyl-peptidase: C2E15_07330.
Sulfate <=> Adenylyl sulfate. ATP + Sulfate <=> Diphosphate + Adenylyl sulfate (R00529, EC 2.7.7.4). Catalysed by sulfate adenylyltransferase subunit 1: C2E15_16770; sulfate adenylyltransferase subunit 2: C2E15_16775.
L-Asparagine <=> L-Aspartate. ATP + L-Aspartate + L-Glutamine + H2O <=> AMP + Diphosphate + L-Asparagine + L-Glutamate (R00578, EC 6.3.5.4). Catalysed by asparagine synthase (glutamine-hydrolysing): asnB (C2E15_06540).
N-Acetylornithine <=> L-Ornithine. N-Acetylornithine + H2O <=> Acetate + L-Ornithine (R00669, EC 3.5.1.16). Catalysed by acetylornithine deacetylase: C2E15_20565.
Ethanol <=> Acetaldehyde. Ethanol + NADP+ <=> Acetaldehyde + NADPH + H+ (R00746, EC 1.1.1.2). Catalysed by alcohol/geraniol dehydrogenase (NADP+): C2E15_08990; alcohol dehydrogenase (NADP+): C2E15_05510, C2E15_19650.
Ethanol <=> Acetaldehyde. Ethanol + NAD+ <=> Acetaldehyde + NADH + H+ (R00754, EC 1.1.1.1). Catalysed by S-(hydroxymethyl)glutathione dehydrogenase / alcohol dehydrogenase: C2E15_13915; acetaldehyde dehydrogenase / alcohol dehydrogenase: C2E15_11445; alcohol dehydrogenase, propanol-preferring: C2E15_01210.
5-Phosphoribosylamine <=> 5-Phospho-alpha-D-ribose 1-diphosphate. 5-Phosphoribosylamine + Diphosphate + L-Glutamate <=> L-Glutamine + 5-Phospho-alpha-D-ribose 1-diphosphate + H2O (R01072, EC 2.4.2.14). Catalysed by amidophosphoribosyltransferase: C2E15_14605.
L-Leucine <=> 4-Methyl-2-oxopentanoate. L-Leucine + 2-Oxoglutarate <=> 4-Methyl-2-oxopentanoate + L-Glutamate (R01090, EC 2.6.1.42). Catalysed by branched-chain amino acid aminotransferase: C2E15_12620, C2E15_20425.
alpha-D-Glucose <=> beta-D-Glucose (R01602, EC 5.1.3.3). Catalysed by aldose 1-epimerase: galM (C2E15_06855).
beta-D-Glucose <=> beta-D-Glucose 6-phosphate. ATP + beta-D-Glucose <=> ADP + beta-D-Glucose 6-phosphate (R01600, EC 2.7.1.2). Catalysed by glucokinase: C2E15_15290.
Apo-[acyl-carrier protein] <=> Acyl-carrier protein. CoA + Apo-[acyl-carrier protein] <=> Adenosine 3',5'-bisphosphate + Acyl-carrier protein (R01625, EC 2.7.8.7). Catalysed by holo-[acyl-carrier protein] synthase: acpS (C2E15_16065).
alpha-D-Glucose <=> alpha-D-Glucose 6-phosphate. ATP + alpha-D-Glucose <=> ADP + alpha-D-Glucose 6-phosphate (R01786, EC 2.7.1.2). Catalysed by glucokinase: C2E15_15290.
(S)-3-Hydroxybutanoyl-CoA <=> Acetoacetyl-CoA. (S)-3-Hydroxybutanoyl-CoA + NAD+ <=> Acetoacetyl-CoA + NADH + H+ (R01975, EC 1.1.1.35). Catalysed by 3-hydroxyacyl-CoA dehydrogenase / enoyl-CoA hydratase / 3-hydroxybutyryl-CoA epimerase: fadJ (C2E15_14730); 3-hydroxyacyl-CoA dehydrogenase / enoyl-CoA hydratase / 3-hydroxybutyryl-CoA epimerase / enoyl-CoA isomerase: C2E15_20065.
N-Acetylornithine <=> N-Acetyl-L-glutamate 5-semialdehyde. N-Acetylornithine + 2-Oxoglutarate <=> N-Acetyl-L-glutamate 5-semialdehyde + L-Glutamate (R02283, EC 2.6.1.11). Catalysed by acetylornithine/N-succinyldiaminopimelate aminotransferase: C2E15_01910.
Prunasin <=> Mandelonitrile. Prunasin + H2O <=> Mandelonitrile + D-Glucose (R02558, EC 3.2.1.21). Catalysed by beta-glucosidase: C2E15_07115.
(R,R)-Butane-2,3-diol <=> (R)-Acetoin. (R,R)-Butane-2,3-diol + NAD+ <=> (R)-Acetoin + NADH + H+ (R02946, EC 1.1.1.4). Catalysed by meso-butanediol dehydrogenase / (S,S)-butanediol dehydrogenase / diacetyl reductase: C2E15_21125.
Prunasin <=> Amygdalin. Prunasin + D-Glucose <=> Amygdalin + H2O (R02985, EC 3.2.1.21). Catalysed by beta-glucosidase: C2E15_07115.
(S)-3-Hydroxybutanoyl-CoA <=> Crotonoyl-CoA. (S)-3-Hydroxybutanoyl-CoA <=> Crotonoyl-CoA + H2O (R03026, EC 4.2.1.17). Catalysed by 3-hydroxyacyl-CoA dehydrogenase / enoyl-CoA hydratase / 3-hydroxybutyryl-CoA epimerase: fadJ; 3-hydroxyacyl-CoA dehydrogenase / enoyl-CoA hydratase / 3-hydroxybutyryl-CoA epimerase / enoyl-CoA isomerase: C2E15_20065.
(S,S)-Butane-2,3-diol <=> (S)-Acetoin. (S,S)-Butane-2,3-diol + NAD+ <=> (S)-Acetoin + NADH + H+ (R03707, EC 1.1.1.76). Catalysed by meso-butanediol dehydrogenase / (S,S)-butanediol dehydrogenase / diacetyl reductase: C2E15_21125; meso-butanediol dehydrogenase / (S,S)-butanediol dehydrogenase / diacetyl reductase: C2E15_16580.
5-Phosphoribosylamine <=> 5'-Phosphoribosylglycinamide. ATP + 5-Phosphoribosylamine + Glycine <=> ADP + Orthophosphate + 5'-Phosphoribosylglycinamide (R04144, EC 6.3.4.13). Catalysed by phosphoribosylamine---glycine ligase: C2E15_19870.
5'-Phosphoribosylglycinamide <=> 5'-Phosphoribosyl-N-formylglycinamide. 10-Formyltetrahydrofolate + 5'-Phosphoribosylglycinamide <=> Tetrahydrofolate + 5'-Phosphoribosyl-N-formylglycinamide (R04325, EC 2.1.2.2). Catalysed by phosphoribosylglycinamide formyltransferase 1: C2E15_15735.
5'-Phosphoribosyl-N-formylglycinamide <=> 2-(Formamido)-N1-(5'-phosphoribosyl)acetamidine. ATP + 5'-Phosphoribosyl-N-formylglycinamide + L-Glutamine + H2O <=> ADP + Orthophosphate + 2-(Formamido)-N1-(5'-phosphoribosyl)acetamidine + L-Glutamate (R04463, EC 6.3.5.3). Catalysed by phosphoribosylformylglycinamidine synthase: C2E15_16035.
2-(Formamido)-N1-(5'-phosphoribosyl)acetamidine <=> Aminoimidazole ribotide. ATP + 2-(Formamido)-N1-(5'-phosphoribosyl)acetamidine <=> ADP + Orthophosphate + Aminoimidazole ribotide (R04208, EC 6.3.3.1). Catalysed by phosphoribosylformylglycinamidine cyclo-ligase: C2E15_15730.
Aminoimidazole ribotide <=> 5-Carboxyamino-1-(5-phospho-D-ribosyl)imidazole. ATP + Aminoimidazole ribotide + HCO3- <=> ADP + Orthophosphate + 5-Carboxyamino-1-(5-phospho-D-ribosyl)imidazole (R07404, EC 6.3.4.18). Catalysed by 5-(carboxyamino)imidazole ribonucleotide synthase: C2E15_06150.
5-Carboxyamino-1-(5-phospho-D-ribosyl)imidazole <=> 1-(5-Phospho-D-ribosyl)-5-amino-4-imidazolecarboxylate (R07405, EC 5.4.99.18). Catalysed by 5-(carboxyamino)imidazole ribonucleotide mutase: purE (C2E15_06155).
1-(5-Phospho-D-ribosyl)-5-amino-4-imidazolecarboxylate <=> 1-(5'-Phosphoribosyl)-5-amino-4-(N-succinocarboxamide)-imidazole. ATP + 1-(5-Phospho-D-ribosyl)-5-amino-4-imidazolecarboxylate + L-Aspartate <=> ADP + Orthophosphate + 1-(5'-Phosphoribosyl)-5-amino-4-(N-succinocarboxamide)-imidazole (R04591, EC 6.3.2.6). Catalysed by phosphoribosylaminoimidazole-succinocarboxamide synthase: C2E15_15645.
1-(5'-Phosphoribosyl)-5-amino-4-(N-succinocarboxamide)-imidazole <=> 1-(5'-Phosphoribosyl)-5-amino-4-imidazolecarboxamide. 1-(5'-Phosphoribosyl)-5-amino-4-(N-succinocarboxamide)-imidazole <=> Fumarate + 1-(5'-Phosphoribosyl)-5-amino-4-imidazolecarboxamide (R04559, EC 4.3.2.2). Catalysed by adenylosuccinate lyase: C2E15_08500.
1-(5'-Phosphoribosyl)-5-amino-4-imidazolecarboxamide <=> 1-(5'-Phosphoribosyl)-5-formamido-4-imidazolecarboxamide. 10-Formyltetrahydrofolate + 1-(5'-Phosphoribosyl)-5-amino-4-imidazolecarboxamide <=> Tetrahydrofolate + 1-(5'-Phosphoribosyl)-5-formamido-4-imidazolecarboxamide (R04560, EC 2.1.2.3). Catalysed by phosphoribosylaminoimidazolecarboxamide formyltransferase / IMP cyclohydrolase: purH.
5'-Phosphoribosylglycinamide <=> 5'-Phosphoribosyl-N-formylglycinamide. Formate + ATP + 5'-Phosphoribosylglycinamide <=> ADP + Orthophosphate + 5'-Phosphoribosyl-N-formylglycinamide (R06974, EC 6.3.1.21). Catalysed by phosphoribosylglycinamide formyltransferase 2: C2E15_12160.
(2S,3S)-3-Hydroxy-2-methylbutanoyl-CoA <=> 2-Methylacetoacetyl-CoA. (2S,3S)-3-Hydroxy-2-methylbutanoyl-CoA + NAD+ <=> 2-Methylacetoacetyl-CoA + NADH + H+ (R04203, EC 1.1.1.35). Catalysed by 3-hydroxyacyl-CoA dehydrogenase / enoyl-CoA hydratase / 3-hydroxybutyryl-CoA epimerase: fadJ; 3-hydroxyacyl-CoA dehydrogenase / enoyl-CoA hydratase / 3-hydroxybutyryl-CoA epimerase / enoyl-CoA isomerase: C2E15_20065.
(2S,3S)-3-Hydroxy-2-methylbutanoyl-CoA <=> 2-Methylbut-2-enoyl-CoA. (2S,3S)-3-Hydroxy-2-methylbutanoyl-CoA <=> 2-Methylbut-2-enoyl-CoA + H2O (R04204, EC 4.2.1.17). Catalysed by 3-hydroxyacyl-CoA dehydrogenase / enoyl-CoA hydratase / 3-hydroxybutyryl-CoA epimerase: fadJ; 3-hydroxyacyl-CoA dehydrogenase / enoyl-CoA hydratase / 3-hydroxybutyryl-CoA epimerase / enoyl-CoA isomerase: C2E15_20065.
2-Octaprenyl-6-methoxy-1,4-benzoquinone <=> 2-Octaprenyl-3-methyl-6-methoxy-1,4-benzoquinone. 2-Octaprenyl-6-methoxy-1,4-benzoquinone + S-Adenosyl-L-methionine <=> 2-Octaprenyl-3-methyl-6-methoxy-1,4-benzoquinone + S-Adenosyl-L-homocysteine (R04990). Catalysed by demethylmenaquinone methyltransferase / 2-methoxy-6-polyprenyl-1,4-benzoquinol methylase: C2E15_20120.
2-Octaprenyl-3-methyl-5-hydroxy-6-methoxy-1,4-benzoquinone <=> Ubiquinone-8. 2-Octaprenyl-3-methyl-5-hydroxy-6-methoxy-1,4-benzoquinone + S-Adenosyl-L-methionine <=> Ubiquinone-8 + S-Adenosyl-L-homocysteine (R05614, EC 2.1.1.64). Catalysed by 2-polyprenyl-6-hydroxyphenyl methylase / 3-demethylubiquinone-9 3-methyltransferase: C2E15_14265.
Ethanol <=> Acetaldehyde. Ethanol + Ubiquinone <=> Acetaldehyde + Ubiquinol (R09479, EC 1.1.5.5). Catalysed by alcohol dehydrogenase (quinone), cytochrome c subunit: C2E15_19440.
meso-2,3-Butanediol <=> (R)-Acetoin. meso-2,3-Butanediol + NAD+ <=> (R)-Acetoin + NADH + H+ (R10505, EC 1.1.1.-). Catalysed by meso-butanediol dehydrogenase / (S,S)-butanediol dehydrogenase / diacetyl reductase: C2E15_21125; meso-butanediol dehydrogenase / (S,S)-butanediol dehydrogenase / diacetyl reductase: C2E15_16580.
Links Sinigrin and Sinigrin-6-phosphate. Sinigrin + Protein N(pi)-phospho-L-histidine <=> Sinigrin-6-phosphate + Protein histidine (R13791, EC 2.7.1.-). Catalysed by beta-glucoside PTS system EIICBA component: C2E15_05320.
UDP-glucose <=> D-Glucose 1-phosphate. UTP + D-Glucose 1-phosphate <=> Diphosphate + UDP-glucose (R00289, EC 2.7.7.9). Catalysed by UTP--glucose-1-phosphate uridylyltransferase: galU (C2E15_11470), C2E15_13495.
D-Fructose <=> D-Fructose 6-phosphate. ATP + D-Fructose <=> ADP + D-Fructose 6-phosphate (R00760, EC 2.7.1.4). Catalysed by fructokinase: C2E15_05680, C2E15_19580.
Sucrose <=> D-Fructose. Sucrose + H2O <=> D-Fructose + D-Glucose (R00801, EC 3.2.1.20, 3.2.1.26). Catalysed by alpha-glucosidase: C2E15_15825; beta-fructofuranosidase: C2E15_19595.
UDP-glucose <=> alpha,alpha'-Trehalose 6-phosphate. UDP-glucose + alpha-D-Glucose 6-phosphate <=> UDP + alpha,alpha'-Trehalose 6-phosphate (R02737, EC 2.4.1.15). Catalysed by trehalose 6-phosphate synthase: C2E15_12515.
alpha,alpha'-Trehalose 6-phosphate <=> alpha,alpha-Trehalose. alpha,alpha'-Trehalose 6-phosphate + H2O <=> alpha,alpha-Trehalose + Orthophosphate (R02778, EC 3.1.3.12). Catalysed by trehalose 6-phosphate phosphatase: C2E15_12520.
Prephytoene diphosphate <=> all-trans-Phytoene + Diphosphate (R07270, EC 2.5.1.32). Catalysed by 15-cis-phytoene synthase: C2E15_03095.
Enzyme N6-(dihydrolipoyl)lysine + NAD+ <=> Enzyme N6-(lipoyl)lysine + NADH + H+ (R07618, EC 1.8.1.4). Catalysed by dihydrolipoyl dehydrogenase: lpdA.
Sinigrin-6-phosphate + H2O <=> Allyl isothiocyanate + Sulfate + D-Glucose 6-phosphate (R13792, EC 3.2.1.86). Catalysed by 6-phospho-beta-glucosidase: C2E15_03115, C2E15_10705, C2E15_15225, C2E15_17125, C2E15_17220.

Other genes on the map
C2E15_01670: thiosulfate sulfurtransferase GlpE [K02439; EC 2.8.1.1]
C2E15_08300: phosphate acyltransferase PlsX [K03621; EC 2.3.1.274]
C2E15_02810: hypothetical protein [K24843]

Modules complete in this genome
Valine/isoleucine biosynthesis, pyruvate => valine / 2-oxobutanoate => isoleucine (M00019)
Cysteine biosynthesis, serine => cysteine (M00021)
Phenylalanine biosynthesis, chorismate => phenylpyruvate => phenylalanine (M00024)
Riboflavin biosynthesis, plants and bacteria, GTP => riboflavin/FMN/FAD (M00125)
C10-C20 isoprenoid biosynthesis, bacteria (M00364)
Histidine biosynthesis, PRPP => histidine (M00026)
Menaquinone biosynthesis, chorismate (+ polyprenyl-PP) => menaquinol (M00116)
Ubiquinone biosynthesis, prokaryotes, chorismate (+ polyprenyl-PP) => ubiquinol (M00117)
Pantothenate biosynthesis, valine/L-aspartate => pantothenate (M00119)
Threonine biosynthesis, aspartate => homoserine => threonine (M00018)
Heme biosynthesis, plants and bacteria, glutamate => heme (M00121)
C5 isoprenoid biosynthesis, non-mevalonate pathway (M00096)
Lycopene biosynthesis, geranylgeranyl-PP => lycopene (M00097)
Trehalose biosynthesis, D-glucose-1P => trehalose (M00565)
Leucine biosynthesis, 2-oxoisovalerate => 2-oxoisocaproate (M00432)
Siroheme biosynthesis, glutamyl-tRNA => siroheme (M00846)
dTDP-L-Rha biosynthesis, Glc-1P => dTDP-L-Rha (M00793)
Ubiquinone biosynthesis, O2-independent, prokaryotes, chorismate (+ polyprenyl-PP) => ubiquinol (M00989)
Zeaxanthin biosynthesis, lycopene => beta-carotene => zeaxanthin (M01045)

Related pathways
Glycolysis / Gluconeogenesis; Citrate cycle (TCA cycle); Pentose phosphate pathway; Ascorbate and aldarate metabolism; Ubiquinone and other terpenoid-quinone biosynthesis; Arginine biosynthesis; Purine metabolism; Alanine, aspartate and glutamate metabolism; Glycine, serine and threonine metabolism; Monobactam biosynthesis; Cysteine and methionine metabolism; Valine, leucine and isoleucine degradation; Valine, leucine and isoleucine biosynthesis; Lysine biosynthesis; Carbapenem biosynthesis; Histidine metabolism; Tryptophan metabolism; Phenylalanine, tyrosine and tryptophan biosynthesis; Novobiocin biosynthesis; Cyanoamino acid metabolism; Starch and sucrose metabolism; Streptomycin biosynthesis; Polyketide sugar unit biosynthesis; Acarbose and validamycin biosynthesis; Glycerophospholipid metabolism; alpha-Linolenic acid metabolism; Glyoxylate and dicarboxylate metabolism; Butanoate metabolism; Riboflavin metabolism; Pantothenate and CoA biosynthesis; Porphyrin metabolism; Terpenoid backbone biosynthesis; Carotenoid biosynthesis; Biosynthesis of various plant secondary metabolites
